Bifidobacterium_34 (cgj-tang/MAMBO_MCMC_run): Pantothenate and CoA biosynthesis
Organism: an organism or community that the file does not name
10 reactions and 8 genes.
The model file names no subsystems; reactions are grouped by the subsystem or pathway that their identifiers have in BiGG, VMH, KEGG or MetaCyc, so a group may be only a fragment of its pathway.

- ATP + PAN <-> ADP + 4-phosphopantothenate in the cytosol_0. ATP:pantothenate 4'-phosphotransferase (EC 2.7.1.33), encoded by kb|g.1296.peg.1588.
- CTP + L-Cysteine + 4-phosphopantothenate <-> PPi + CMP + (R)-4'-Phosphopantothenoyl-L-cysteine in the cytosol_0. phosphopantothenate-cysteine ligase (EC 6.3.2.5), encoded by kb|g.1296.peg.1926.
- H+ + (R)-4'-Phosphopantothenoyl-L-cysteine <-> CO2 + Phosphopantetheine in the cytosol_0. N-[(R)-4'-Phosphopantothenoyl]-L-cysteine carboxy-lyase (EC 4.1.1.36), encoded by (kb|g.1296.peg.1926) and (kb|g.1296.peg.1926).
- ATP + Phosphopantetheine <-> PPi + Dephospho-CoA in the cytosol_0. ATP:pantetheine-4'-phosphate adenylyltransferase (EC 2.7.7.3), encoded by kb|g.1296.peg.1630.
- ATP + Dephospho-CoA -> ADP + CoA in the cytosol_0. ATP:dephospho-CoA 3'-phosphotransferase (EC 2.7.1.24), encoded by kb|g.1296.peg.1212.
- Phosphopantetheine + apo-ACP -> H2O + ACP in the cytosol_0. [Acyl-carrier-protein] 4'-pantetheine-phosphohydrolase (EC 3.1.4.14), encoded by unknown gene.
- ATP + L-Cysteine + 4-phosphopantothenate -> PPi + AMP + (R)-4'-Phosphopantothenoyl-L-cysteine in the cytosol_0. 4 Phosphopantothenate L cysteine ligase (EC 6.3.2.5, 6.3.2.51), encoded by kb|g.1296.peg.1926.
- NADPH + H+ + ALCTT <-> NADP + 2,3-Dihydroxy-isovalerate in the cytosol_0. 2,3-Dihydroxy-3-methylbutanoate:NADP+ oxidoreductase (isomerizing) (EC 1.1.1.86), encoded by (kb|g.1296.peg.836) or (kb|g.1296.peg.416).
- 2,3-Dihydroxy-isovalerate -> H2O + 3-Methyl-2-oxobutanoate in the cytosol_0. 2,3-Dihydroxy-3-methylbutanoate hydro-lyase (EC 4.2.1.9), encoded by kb|g.1296.peg.1862.
- NADP + Pantoate <-> NADPH + H+ + 2-Dehydropantoate in the cytosol_0. Pantoate NADP 2 oxidoreductase (EC 1.1.1.169), encoded by (kb|g.1296.peg.1732) or ((kb|g.1296.peg.836) or (kb|g.1296.peg.416)).

Genes: kb|g.1296.peg.1212, kb|g.1296.peg.1926, kb|g.1296.peg.1862, kb|g.1296.peg.1588, kb|g.1296.peg.836, kb|g.1296.peg.416, kb|g.1296.peg.1630, kb|g.1296.peg.1732